Nitrogen cycle - Ideonella dechloratans
KEGG pathway idc01310
Organism: Ideonella dechloratans (Prokaryotes > Bacteria > Betaproteobacteria > Ideonella)
Genes are placed on KEGG's reference pathway by orthology. The organism may not use every step.
Class: Pathway map

[Dissimilatory nitrate reduction, nitrate => ammonia (module M00530, complete in this genome)]
(1) Nitrate => Nitrite. Nitrite + Acceptor + H2O <=> Nitrate + Reduced acceptor (R00798, EC 1.7.99.-). Catalysed by nitrate reductase / nitrite oxidoreductase, alpha subunit: LRM40_18605; nitrate reductase / nitrite oxidoreductase, beta subunit: narH (LRM40_18600); assimilatory nitrate reductase catalytic subunit: LRM40_01680; nitrate reductase gamma subunit: narI (LRM40_18590). Alternatively: Nitrate + Hydroquinone <=> Nitrite + Quinone + H2O (R09497, EC 1.7.5.1). Catalysed by nitrate reductase / nitrite oxidoreductase, alpha subunit: LRM40_18605; nitrate reductase / nitrite oxidoreductase, beta subunit: narH; nitrate reductase gamma subunit: narI.
(2) Nitrite => Ammonia. Ammonia + 3 NAD+ + 2 H2O <=> Nitrite + 3 NADH + 3 H+ (R00787, EC 1.7.1.15). Catalysed by nitrite reductase (NADH) large subunit: nirB (LRM40_20050); nitrite reductase (NADH) small subunit: nirD (LRM40_20045).

[Further reactions]
- Nitrogen => Ammonia. 16 ATP + Nitrogen + 8 Reduced ferredoxin + 8 H+ + 16 H2O <=> 16 Orthophosphate + 16 ADP + 8 Oxidized ferredoxin + 2 Ammonia + Hydrogen (R05185, EC 1.18.6.1). Catalysed by nitrogenase molybdenum-iron protein alpha chain: nifD (LRM40_03700); nitrogenase iron protein NifH: nifH (LRM40_03695); nitrogenase molybdenum-iron protein beta chain: nifK (LRM40_03705).

[Modules complete in this genome]
- Dissimilatory nitrate reduction, nitrate => ammonia (M00530)
- Nitrogen fixation, nitrogen => ammonia (M00175)
